coenzyme A biosynthesis I (prokaryotic) in an organism or community that the file does not name
Subsystem of output_orthofinder_from_UTI89 (PaulineGHG/aucomana), a genome-scale metabolic model of an organism or community that the file does not name. It holds 3 reactions and 3 genes.

1. flavoprotein affecting synthesis of DNA and pantothenate metabolism (P-PANTOCYSDECARB-RXN)
   H+ + (R)-4'-phosphopantothenoyl-L-cysteine => 4'-phosphopantetheine + CO2  (cytosol)
   Genes: ECIAI1_3810

2. phosphopantetheine adenylyltransferase (PANTEPADENYLYLTRAN-RXN)
   H+ + 4'-phosphopantetheine + ATP => 3'-dephospho-CoA + diphosphate  (cytosol)
   Genes: ECIAI1_3804

3. dephospho-CoA kinase (DEPHOSPHOCOAKIN-RXN)
   3'-dephospho-CoA + ATP => H+ + CoA + ADP  (cytosol)
   Genes: ECIAI1_0101